PWY-8328 in an organism or community that the file does not name
Subsystem of GCA_000156175.1 (dienerlab/2026_strain_course), a genome-scale metabolic model of an organism or community that the file does not name. It holds 3 reactions.

- ATP + CoA + Acetate → PPi + H+ + AMP + Acetyl-CoA in the cytosol. Acetate:CoA ligase (AMP-forming) (EC 6.2.1.1), no gene assigned.
- ATP + Acetate → PPi + Acetyl adenylate in the cytosol. ATP:acetate adenylyltransferase (EC 6.2.1.1), no gene assigned.
- CoA + Acetyl adenylate → H+ + AMP + Acetyl-CoA in the cytosol. acetyl adenylate:CoA acetyltransferase (EC 6.2.1.1), no gene assigned.